One subsystem of filtered-Reactions.tbl (DriesClose/Validation-PaRMMoSaHN), a genome-scale metabolic model of an organism or community that the file does not name: 19 reactions and 2 genes.

1. Succinyl-CoA:acetyl-CoA C-acyltransferase, EC 2.3.1.9, 2.3.1.16
   CoA + 3-Oxoadipyl-CoA → Acetyl-CoA + Succinyl-CoA  (cytosol)
   Genes: MAHDIM_08525 or MAHDIM_10125
   KEGG R00829; MetaNetX MNXR94967

2. acetyl-CoA:propanoyl-CoA 2-C-acetyltransferase, EC 2.3.1.9, 2.3.1.16
   Acetyl-CoA + Propionyl-CoA ⇌ CoA + 2-Methylacetoacetyl-CoA  (cytosol)
   Genes: MAHDIM_08525 or MAHDIM_10125
   KEGG R00927; MetaNetX MNXR95195

3. butanoyl-CoA:acetyl-CoA C-butanoyltransferase, EC 2.3.1.9, 2.3.1.16
   Acetyl-CoA + Butyryl-CoA ⇌ CoA + 3-Oxohexanoyl-CoA  (cytosol)
   Genes: MAHDIM_08525 or MAHDIM_10125
   KEGG R01177; MetaNetX MNXR95196

4. Octanoyl-CoA:acetyl-CoA C-acyltransferase, EC 2.3.1.9, 2.3.1.16
   Acetyl-CoA + Octanoyl-CoA ⇌ CoA + 3-Oxodecanoyl-CoA  (cytosol)
   Genes: MAHDIM_08525 or MAHDIM_10125
   KEGG R03778; MetaNetX MNXR95198

5. myristoyl-CoA:acetylCoA C-myristoyltransferase, EC 2.3.1.9, 2.3.1.16
   Acetyl-CoA + Myristoyl-CoA ⇌ CoA + 3-Oxopalmitoyl-CoA  (cytosol)
   Genes: MAHDIM_08525 or MAHDIM_10125
   KEGG R03991; MetaNetX MNXR95203

6. Decanoyl-CoA:acetyl-CoA C-acyltransferase, EC 2.3.1.9, 2.3.1.16
   Acetyl-CoA + Decanoyl-CoA ⇌ CoA + 3-Oxododecanoyl-CoA  (cytosol)
   Genes: MAHDIM_08525 or MAHDIM_10125
   KEGG R04742; MetaNetX MNXR95200

7. Hexanoyl-CoA:acetyl-CoA C-acyltransferase, EC 2.3.1.9, 2.3.1.16
   Acetyl-CoA + Hexanoyl-CoA ⇌ CoA + 3-Oxooctanoyl-CoA  (cytosol)
   Genes: MAHDIM_08525 or MAHDIM_10125
   KEGG R04747; MetaNetX MNXR109092

8. rxn03796, EC 2.3.1.9, 2.3.1.16
   CoA + Benzoyl acetyl-CoA ⇌ H+ + Acetyl-CoA + Benzoyl-CoA  (cytosol)
   Genes: MAHDIM_08525 or MAHDIM_10125
   KEGG R05506; MetaNetX MNXR109642

9. Acyl-CoA:acetyl-CoA C-acyltransferase, EC 2.3.1.9, 2.3.1.16
   Acetyl-CoA + Acyl-CoA ⇌ CoA + 3-Oxoacyl-CoA  (cytosol)
   Genes: MAHDIM_08525 or MAHDIM_10125
   KEGG R00391; MetaNetX MNXR100928

10. Lauroyl-CoA:acetyl-CoA C-acyltransferase, EC 2.3.1.9, 2.3.1.16
   Acetyl-CoA + Lauroyl-CoA ⇌ CoA + 3-Oxotetradecanoyl-CoA  (cytosol)
   Genes: MAHDIM_08525 or MAHDIM_10125
   KEGG R03858; MetaNetX MNXR95201

11. rxn07681, EC 2.3.1.9, 2.3.1.16
   Acetyl-CoA + OPC6-CoA ⇌ CoA + 3-Oxo-OPC8-CoA  (cytosol)
   Genes: MAHDIM_08525 or MAHDIM_10125
   KEGG R07891; MetaNetX MNXR111474

12. rxn07685, EC 2.3.1.9, 2.3.1.16
   Acetyl-CoA + OPC4-CoA ⇌ CoA + 3-Oxo-OPC6-CoA  (cytosol)
   Genes: MAHDIM_08525 or MAHDIM_10125
   KEGG R07895; MetaNetX MNXR111478

13. rxn07689, EC 2.3.1.9, 2.3.1.16
   Acetyl-CoA + (+)-7-Isojasmonic acid CoA ⇌ CoA + 3-Oxo-OPC4-CoA  (cytosol)
   Genes: MAHDIM_08525 or MAHDIM_10125
   KEGG R07899; MetaNetX MNXR111482

14. rxn07727, EC 2.3.1.9, 2.3.1.16
   Acetyl-CoA + (4Z,7Z,10Z,13Z,16Z,19Z)-Docosahexaenoyl-CoA ⇌ CoA + (6Z,9Z,12Z,15Z,18Z,21Z)-3-Oxotetracosahexa-6,9,12,15,18,21-enoyl-CoA  (cytosol)
   Genes: MAHDIM_08525 or MAHDIM_10125
   KEGG R07937; MetaNetX MNXR111520

15. rxn07743, EC 2.3.1.9, 2.3.1.16
   Acetyl-CoA + (4Z,7Z,10Z,13Z,16Z)-Docosapentaenoyl-CoA ⇌ CoA + (6Z,9Z,12Z,15Z,18Z)-3-Oxotetracosapenta-6,9,12,15,18-enoyl-CoA  (cytosol)
   Genes: MAHDIM_08525 or MAHDIM_10125
   KEGG R07953; MetaNetX MNXR111536

16. 7-methyl-3-oxo-6-octenoyl-CoA:acetyl-CoA C-acyltransferase, EC 2.3.1.9, 2.3.1.16
   CoA + 7-Methyl-3-oxo-6-octenoyl-CoA ⇌ Acetyl-CoA + 5-Methylhex-4-enoyl-CoA  (cytosol)
   Genes: MAHDIM_08525 or MAHDIM_10125
   KEGG R08091; MetaNetX MNXR111670

17. 3-methylcrotonyl-CoA:acetyl-CoA C-acyltransferase, EC 2.3.1.9, 2.3.1.16
   CoA + 5-Methyl-3-oxo-4-hexenoyl-CoA ⇌ H+ + Acetyl-CoA + Dimethylacryloyl-CoA  (cytosol)
   Genes: MAHDIM_08525 or MAHDIM_10125
   KEGG R08095; MetaNetX MNXR111674

18. acetyl-CoA C-acyltransferase, putative / 3-ketoacyl-CoA thiolase, putative, EC 2.3.1.9, 2.3.1.16
   CoA + 3alpha,7alpha-Dihydroxy-5beta-24-oxocholestanoyl-CoA → Propionyl-CoA + Chenodeoxyglycocholoyl-CoA  (cytosol)
   Genes: MAHDIM_08525 or MAHDIM_10125

19. 3-ketoacyl-CoA thiolase, EC 2.3.1.9, 2.3.1.16
   CoA + 3-Oxostearoyl-CoA → H+ + Acetyl-CoA + Palmitoyl-CoA  (cytosol)
   Genes: MAHDIM_08525 or MAHDIM_10125

Genes: MAHDIM_08525, MAHDIM_10125

Subsystem: 10-trans-heptadecenoyl-CoA degradation (MFE-dependent, yeast)